One subsystem of Bifidobacterium_bifidum (ChildrenGutMicrobialGEMs), a genome-scale metabolic model of Bifidobacterium bifidum: 9 reactions.

1. GTP 7,8-8,9-dihydrolase (pyrophosphate-forming), EC 3.5.4.25
   3 H2O + GTP → H+ + PPi + Formate + 2,5-Diamino-6-(5'-phosphoribosylamino)-4-pyrimidineone  (cyrosol)
   Genes: unknown gene

2. 2,5-Diamino-6-hydroxy-4-(5-phosphoribosylamino)-pyrimidine, EC 3.5.4.26
   H+ + H2O + 2,5-Diamino-6-(5'-phosphoribosylamino)-4-pyrimidineone → NH3 + 5-Amino-6--5-phosphoribosylaminouracil  (cyrosol)
   Genes: unknown gene

3. 5-amino-6-(5-phosphoribitylamino)uracil:NADP+ 1'-oxidoreductase, EC 1.1.1.193
   H+ + NADPH + 5-Amino-6--5-phosphoribosylaminouracil → NADP + 5-Amino-6--5-phosphoribitylaminouracil  (cyrosol)
   Genes: unknown gene

4. pyrimidine phosphatase, EC 3.1.3.-
   H2O + 5-Amino-6--5-phosphoribitylaminouracil → H+ + Phosphate + 4--1-D-Ribitylamino-5-aminouracil  (cyrosol)
   Genes: unknown gene

5. 6,7-Dimethyl-8-(1-D-ribityl)lumazine:6,7-dimethyl-8-(1-D-ribityl), EC 2.5.1.78
   4--1-D-Ribitylamino-5-aminouracil + 3-4-dihydroxy-2-butanone4-phosphate → H+ + 2 H2O + Phosphate + 6-7-Dimethyl-8--1-D-ribityllumazine  (cyrosol)
   Genes: unknown gene

6. 6,7-Dimethyl-8-(1-D-ribityl)lumazine:6,7-dimethyl-8-(1-D-ribityl), EC 2.5.1.9
   2 6-7-Dimethyl-8--1-D-ribityllumazine → Riboflavin + 4--1-D-Ribitylamino-5-aminouracil  (cyrosol)
   Genes: unknown gene

7. ATP:riboflavin 5'-phosphotransferase, EC 2.7.1.26
   ATP + Riboflavin ⇌ ADP + FMN  (cyrosol)

8. ATP:FMN adenylyltransferase, EC 2.7.7.2
   ATP + FMN → PPi + FAD  (cyrosol)

9. 3,4-Dihydroxy-2-butanone 4-phosphate synthase, EC 4.1.99.12
   D-Ribulose5-phosphate → H+ + Formate + 3-4-dihydroxy-2-butanone4-phosphate  (cyrosol)
   Genes: unknown gene

Subsystem: Riboflavin metabolism